Butanoate metabolism in Carboxydothermus hydrogenoformans (strain Z-2901 / DSM 6008)
Subsystem of Path2Models BMID000000141550, a genome-scale metabolic model of Carboxydothermus hydrogenoformans (strain Z-2901 / DSM 6008). It holds 24 reactions and 46 genes.
The model assigns no subsystems; reactions are grouped by the KEGG pathway of their KEGG reaction, so a group may be only a fragment of its pathway. Arrows are two-way because the pipeline did not curate directions.

1. Butanoyl-CoA:oxygen 2-oxidoreductase (MNXR54960_i), EC 1.3.3.6, 1.3.8.1, 1.3.8.7, 1.3.99.-, 1.3.99.2, 1.3.99.3
   H(+) + crotonoyl-CoA(4-) + FADH2 <-> H(+) + butanoyl-CoA + FAD  (intracellular)
   Genes: CHY_1602 or CHY_1732
   KEGG R01175

2. Butanoyl-CoA:(acceptor) 2,3-oxidoreductase (MNXR410_i), EC 1.3.1.44, 1.3.8.1, 1.3.99.2
   H(+) + NADH(2-) + crotonoyl-CoA(4-) <-> butanoyl-CoA + NAD(+)  (intracellular)
   Genes: CHY_1602 or CHY_1732
   KEGG R01171

3. butanal:NAD+ oxidoreductase (CoA-acylating) (MNXR5687_i), EC 1.2.1.10, 1.2.1.57
   H(+) + NADH(2-) + butanoyl-CoA <-> butanal + CoA + NAD(+)  (intracellular)
   Genes: CHY_1279
   KEGG R01172

4. R03544 (MNXR15352_i), EC 1.1.1.-
   H(+) + NADH(2-) + butanal <-> butan-1-ol + NAD(+)  (intracellular)
   Genes: CHY_1708 or CHY_1748 or MetaCyc_GJCN_1707_MONOMER
   KEGG R03544

5. R03545 (MNXR5472_i), EC 1.1.1.-
   H(+) + butanal + NADPH <-> butan-1-ol + NADP(+)  (intracellular)
   Genes: CHY_1708 or CHY_1748 or MetaCyc_GJCN_924_MONOMER
   KEGG R03545

6. (S)-3-Hydroxybutanoyl-CoA:NADP+ oxidoreductase (MNXR5688_i), EC 1.1.1.157, 1.1.1.35
   H(+) + acetoacetyl-CoA(4-) + NADPH <-> (S)-3-hydroxybutanoyl-CoA(4-) + NADP(+)  (intracellular)
   Genes: CHY_1292 or CHY_1603 or CHY_1740 or CHY_1609
   KEGG R01976

7. (S)-3-Hydroxybutanoyl-CoA:NAD+ oxidoreductase (MNXR2899_i), EC 1.1.1.157, 1.1.1.211, 1.1.1.35
   H(+) + NADH(2-) + acetoacetyl-CoA(4-) <-> (S)-3-hydroxybutanoyl-CoA(4-) + NAD(+)  (intracellular)
   Genes: CHY_1609 or CHY_1292 or CHY_1603 or CHY_1740
   KEGG R01975

8. (S)-3-Hydroxybutanoyl-CoA hydro-lyase (MNXR1863_i), EC 4.2.1.-, 4.2.1.116, 4.2.1.17, 4.2.1.55
   H2O + crotonoyl-CoA(4-) <-> (S)-3-hydroxybutanoyl-CoA(4-)  (intracellular)
   Genes: CHY_1293 or CHY_1601 or MetaCyc_GJCN_1735_MONOMER or MetaCyc_GJCN_2253_MONOMER
   KEGG R03026

9. 4-Hydroxybutanoate:NAD+ oxidoreductase (MNXR5495_i), EC 1.1.1.61
   H(+) + NADH(2-) + 4-oxobutanoate <-> 4-hydroxybutyrate + NAD(+)  (intracellular)
   Genes: MetaCyc_GJCN_924_MONOMER
   KEGG R01644

10. acetyl-CoA: 4-hydroxybutanoate CoA transferase (MNXR16028_i), EC 2.8.3.-
   acetyl-CoA(4-) + 4-hydroxybutyrate <-> 4-hydroxybutyryl-CoA(4-) + acetate  (intracellular)
   Genes: MetaCyc_GJCN_1323_MONOMER or MetaCyc_GJCN_1350_MONOMER
   KEGG R05336

11. 4-hydroxybutanoyl-CoA hydro-lyase (MNXR9004_i), EC 4.2.1.120
   H2O + vinylacetyl-CoA(4-) <-> 4-hydroxybutyryl-CoA(4-)  (intracellular)
   Genes: CHY_1314 or MetaCyc_GJCN_1313_MONOMER
   KEGG R05337

12. Butanoyl-CoA:acetate CoA-transferase (MNXR980_i), EC 2.8.3.8
   acetyl-CoA(4-) + butyrate <-> butanoyl-CoA + acetate  (intracellular)
   Genes: MetaCyc_GJCN_1323_MONOMER
   KEGG R01179

13. butanoyl-CoA:phosphate butanoyltransferase (MNXR5821_i), EC 2.3.1.19
   CoA + butanoyl phosphate(2-) <-> butanoyl-CoA + phosphate  (intracellular)
   Genes: MetaCyc_GJCN_1455_MONOMER
   KEGG R01174

14. butanal:NADP+ oxidoreductase (CoA-acylating) (MNXR6304_i), EC 1.2.1.10, 1.2.1.57
   H(+) + butanoyl-CoA + NADPH <-> butanal + CoA + NADP(+)  (intracellular)
   KEGG R01173

15. butanoyl-CoA:NADP+ 2,3-oxidoreductase (MNXR9231_i), EC 1.3.1.86
   H(+) + crotonoyl-CoA(4-) + NADPH <-> butanoyl-CoA + NADP(+)  (intracellular)
   Genes: MetaCyc_GJCN_1322_MONOMER or MetaCyc_GJCN_1349_MONOMER or MetaCyc_GJCN_1601_MONOMER
   KEGG R09738

16. Acetyl-CoA:acetyl-CoA C-acetyltransferase (MNXR341_i), EC 2.3.1.16, 2.3.1.9
   CoA + acetoacetyl-CoA(4-) <-> 2 acetyl-CoA(4-)  (intracellular)
   Genes: CHY_1288 or CHY_1355 or CHY_1604 or CHY_1738
   KEGG R00238

17. Acetyl-CoA:formate C-acetyltransferase (MNXR4175_i), EC 1.97.1.4, 2.3.1.54
   CoA + pyruvate <-> acetyl-CoA(4-) + formate  (intracellular)
   Genes: CHY_0713
   KEGG R00212

18. pyruvate:ferredoxin 2-oxidoreductase (CoA-acetylating) (MNXR56605_i), EC 1.2.7.-, 1.2.7.1
   H(+) + CO(2) + reduced ferredoxin + acetyl-CoA(4-) <-> CoA + oxidized ferredoxin + pyruvate  (intracellular)
   Genes: CHY_0713
   KEGG R01196

19. pyruvate:pyruvate acetaldehydetransferase (decarboxylating) (MNXR392_i), EC 2.2.1.6, 4.1.3.18
   H(+) + 2 pyruvate <-> CO(2) + 2-acetyllactate  (intracellular)
   Genes: CHY_0517 or CHY_0518 or CHY_0520 or CHY_1594 or MetaCyc_GJCN_518_MONOMER or MetaCyc_GJCN_519_MONOMER or MetaCyc_GJCN_521_MONOMER or MetaCyc_GJCN_1593_MONOMER
   KEGG R00006, R00226

20. (3R)-3-Hydroxybutanoyl-CoA hydro-lyase (MNXR154_i), EC 1.1.1.36, 4.2.1.55
   H2O + crotonoyl-CoA(4-) <-> (R)-3-hydroxybutanoyl-CoA(4-)  (intracellular)
   Genes: CHY_1293 or CHY_1601 or MetaCyc_GJCN_1292_MONOMER or MetaCyc_GJCN_1600_MONOMER
   KEGG R03027

21. Vinylacetyl-CoA delta3-delta2-isomerase (MNXR6253_i), EC 5.3.3.3
   crotonoyl-CoA(4-) <-> vinylacetyl-CoA(4-)  (intracellular)
   Genes: CHY_1314 or MetaCyc_GJCN_1313_MONOMER
   KEGG R03031

22. Succinate:ubiquinone oxidoreductase (MNXR35686_i), EC 1.3.5.1
   succinate(2-) + Ubiquinone <-> Ubiquinol + fumarate(2-)  (intracellular)
   Genes: CHY_0063 or CHY_0064 or CHY_0065 or CHY_1370 or CHY_1371 or CHY_1373
   KEGG R02164

23. ATP:butanoate 1-phosphotransferase (MNXR6040_i), EC 2.7.2.7
   ATP + butyrate <-> butanoyl phosphate(2-) + ADP  (intracellular)
   Genes: MetaCyc_GJCN_1454_MONOMER
   KEGG R01688

24. 4-aminobutanoate:2-oxoglutarate aminotransferase (MNXR30569_i), EC 2.6.1.19
   4-oxobutanoate + L-glutamate <-> 4-aminobutanoate + 2-oxoglutarate  (intracellular)
   Genes: MetaCyc_GJCN_2261_MONOMER
   KEGG R01648